A KEGG organism pathway
Organism: Mycoplasma mycoides subsp. capri LC 95010 (Prokaryotes > Bacteria > Mycoplasmatota > Mycoplasma)
Projected from a reference pathway through KEGG orthologs, so not all of it need apply to this organism.

Reactions
Glycine <=> L-Serine. 5,10-Methylenetetrahydrofolate + Glycine + H2O <=> Tetrahydrofolate + L-Serine (R00945, EC 2.1.2.1). Catalysed by glycine hydroxymethyltransferase: glyA (MLC_8060).
L-Serine => Pyruvate. L-Serine <=> Pyruvate + Ammonia (R00220, EC 4.3.1.19). Catalysed by threonine dehydratase: ilvA (MLC_1120).
Dihydrolipoylprotein => Lipoylprotein. Dihydrolipoylprotein + NAD+ <=> Lipoylprotein + NADH + H+ (R03815, EC 1.8.1.4). Catalysed by dihydrolipoyl dehydrogenase: pdhD (MLC_2690), pdhD (MLC_5240).
L-Threonine => 2-Oxobutanoate. L-Threonine <=> 2-Oxobutanoate + Ammonia (R00996, EC 4.3.1.19). Catalysed by threonine dehydratase: ilvA.
2-Phospho-D-glycerate <=> 3-Phospho-D-glycerate (R01518, EC 5.4.2.12). Catalysed by 2,3-bisphosphoglycerate-independent phosphoglycerate mutase: gpmI (MLC_7460).

The pathway described above: Glycine, serine and threonine metabolism - Mycoplasma mycoides subsp. capri LC 95010
KEGG pathway mml00260
Class: Metabolism > Amino acid metabolism
